# Metabolic pathways - Mucilaginibacter ginsenosidivorax (part 8 of 8)
KEGG pathway mgk01100
Organism: Mucilaginibacter ginsenosidivorax (Prokaryotes > Bacteria > Bacteroidota > Mucilaginibacter)
Derived from the reference map by orthology, which does not show that the pathway is active here.

Further reactions
* L-Asparagine <=> L-Aspartate. ATP + L-Aspartate + L-Glutamine + H2O <=> AMP + Diphosphate + L-Asparagine + L-Glutamate (R00578, EC 6.3.5.4). Catalysed by asparagine synthase (glutamine-hydrolysing): asnB (FSB76_19065).
* ITP <=> IMP. ITP + H2O <=> IMP + Diphosphate (R00720, EC 3.6.1.66). Catalysed by XTP/dITP diphosphohydrolase: FSB76_14895.
* ITP <=> IDP. ATP + IDP <=> ADP + ITP (R00722, EC 2.7.4.6). Catalysed by nucleoside-diphosphate kinase: FSB76_17170.
* Ethanol <=> Acetaldehyde. Ethanol + NADP+ <=> Acetaldehyde + NADPH + H+ (R00746, EC 1.1.1.2). Catalysed by alcohol/geraniol dehydrogenase (NADP+): FSB76_02015; alcohol dehydrogenase (NADP+): FSB76_14640, FSB76_20595.
* Ethanol <=> Acetaldehyde. Ethanol + NAD+ <=> Acetaldehyde + NADH + H+ (R00754, EC 1.1.1.1). Catalysed by S-(hydroxymethyl)glutathione dehydrogenase / alcohol dehydrogenase: FSB76_01850; alcohol dehydrogenase, propanol-preferring: FSB76_00755, adhP.
* Dolichyl phosphate D-mannose <=> GDP-mannose + Dolichyl phosphate. GDP-mannose + Dolichyl phosphate <=> GDP + Dolichyl phosphate D-mannose (R01009, EC 2.4.1.83). Catalysed by dolichol-phosphate mannosyltransferase: FSB76_04660.
* ADP-ribose <=> D-Ribose 5-phosphate. ADP-ribose + H2O <=> AMP + D-Ribose 5-phosphate (R01054, EC 3.6.1.13, 3.6.1.-). Catalysed by ADP-ribose diphosphatase: FSB76_16130.
* O-Acetyl-L-homoserine <=> L-Homocysteine. O-Acetyl-L-homoserine + Hydrogen sulfide <=> L-Homocysteine + Acetate (R01287, EC 2.5.1.49). Catalysed by O-acetylhomoserine (thiol)-lyase: FSB76_15155, FSB76_30920.
* 2-Oxosuccinamate <=> Oxaloacetate. 2-Oxosuccinamate + H2O <=> Oxaloacetate + Ammonia (R00348, EC 3.5.1.3). Catalysed by omega-amidase: FSB76_31855.
* Acyl-[acyl-carrier protein] <=> trans-2,3-Dehydroacyl-[acyl-carrier protein]. Acyl-[acyl-carrier protein] + NADP+ <=> trans-2,3-Dehydroacyl-[acyl-carrier protein] + NADPH + H+ (R01404, EC 1.3.1.10, 1.3.1.104). Catalysed by enoyl-[acyl-carrier protein] reductase I: FSB76_18755; enoyl-[acyl-carrier protein] reductase III: FSB76_12515.
* 1,4-beta-D-Xylan <=> D-Xylose. D-Xylose + 1,4-beta-D-Xylan <=> 1,4-beta-D-Xylan + H2O (R01433, EC 3.2.1.37). Catalysed by xylan 1,4-beta-xylosidase: FSB76_02225, FSB76_09145, FSB76_10460, FSB76_17010, FSB76_27375, FSB76_29905.
* 2-Dehydro-3-deoxy-D-xylonate <=> 2,5-Dioxopentanoate. 2-Dehydro-3-deoxy-D-xylonate <=> 2,5-Dioxopentanoate + H2O (R09186, EC 4.2.1.141). Catalysed by 2-dehydro-3-deoxy-D-arabinonate dehydratase: FSB76_02295, FSB76_16455.
* D-Xylose <=> D-Xylulose (R01432, EC 5.3.1.5). Catalysed by xylose isomerase: xylA.
* D-Xylose <=> Xylitol. Xylitol + Oxygen <=> D-Xylose + Hydrogen peroxide (R07152, EC 1.1.3.41). Catalysed by alditol oxidase: FSB76_09950.
* Cob(I)alamin <=> Cobamide coenzyme. ATP + Cob(I)alamin <=> Triphosphate + Cobamide coenzyme (R01492, EC 2.5.1.17). Catalysed by cob(I)alamin adenosyltransferase: FSB76_02950.
* Deoxycytidine <=> dCMP. dCMP + H2O <=> Deoxycytidine + Orthophosphate (R01664, EC 3.1.3.5). Catalysed by 5'-nucleotidase: FSB76_08000; 5'-nucleotidase: FSB76_01575, FSB76_24655; 5'/3'-nucleotidase: surE.
* Deoxycytidine <=> dCMP. ATP + Deoxycytidine <=> ADP + dCMP (R01666, EC 2.7.1.74). Catalysed by deoxyadenosine/deoxycytidine kinase: FSB76_03000.
* Pyridoxal <=> Pyridoxine. Pyridoxine + NADP+ <=> Pyridoxal + NADPH + H+ (R01708, EC 1.1.1.65). Catalysed by pyridoxine 4-dehydrogenase: FSB76_05000.
* Pyridoxal <=> Pyridoxamine. Pyridoxamine + H2O + Oxygen <=> Pyridoxal + Ammonia + Hydrogen peroxide (R01710, EC 1.4.3.5). Catalysed by pyridoxamine 5'-phosphate oxidase: pdxH.
* Pyridoxal <=> Pyridoxine. Pyridoxine + Oxygen <=> Pyridoxal + Hydrogen peroxide (R01711, EC 1.4.3.5). Catalysed by pyridoxamine 5'-phosphate oxidase: pdxH.
* (R)-S-Lactoylglutathione <=> (R)-Lactate. (R)-S-Lactoylglutathione + H2O <=> Glutathione + (R)-Lactate (R01736, EC 3.1.2.6). Catalysed by hydroxyacylglutathione hydrolase: FSB76_06150, FSB76_14000, FSB76_15735.
* O-Acetyl-L-homoserine <=> L-Homoserine. Acetyl-CoA + L-Homoserine <=> CoA + O-Acetyl-L-homoserine (R01776, EC 2.3.1.31). Catalysed by homoserine O-acetyltransferase/O-succinyltransferase: metX.
* O-Acetyl-L-homoserine <=> L-Homocysteine. O-Acetyl-L-homoserine + Thiosulfate + Thioredoxin + H+ <=> L-Homocysteine + Sulfite + Thioredoxin disulfide + Acetate (R02026). Catalysed by cystathionine gamma-synthase: FSB76_30915; O-acetylhomoserine (thiol)-lyase: FSB76_15155, FSB76_30920.
* N-Methylhistamine <=> Methylimidazole acetaldehyde. N-Methylhistamine + H2O + Oxygen <=> Methylimidazole acetaldehyde + Ammonia + Hydrogen peroxide (R04674, EC 1.4.3.4). Catalysed by monoamine oxidase: FSB76_25790.
* Nicotinamide-beta-riboside <=> Nicotinamide. Nicotinamide-beta-riboside + Orthophosphate <=> Nicotinamide + alpha-D-Ribose 1-phosphate (R02294, EC 2.4.2.1). Catalysed by purine-nucleoside phosphorylase: FSB76_05715.
* Nicotinamide-beta-riboside <=> Nicotinamide D-ribonucleotide. Nicotinamide D-ribonucleotide + H2O <=> Nicotinamide-beta-riboside + Orthophosphate (R02323, EC 3.1.3.5). Catalysed by 5'-nucleotidase: FSB76_08000; 5'-nucleotidase: FSB76_01575, FSB76_24655; 5'/3'-nucleotidase: surE.
* Nicotinamide D-ribonucleotide <=> NAD+. ATP + Nicotinamide D-ribonucleotide <=> Diphosphate + NAD+ (R00137, EC 2.7.7.1, 2.7.7.18). Catalysed by nicotinate-nucleotide adenylyltransferase: FSB76_15300; HTH-type transcriptional regulator, transcriptional repressor of NAD biosynthesis genes: FSB76_08815; bifunctional NMN adenylyltransferase/nudix hydrolase: FSB76_27165.
* Nicotinamide D-ribonucleotide <=> Nicotinamide. Nicotinamide D-ribonucleotide + Diphosphate <=> Nicotinamide + 5-Phospho-alpha-D-ribose 1-diphosphate (R01271, EC 2.4.2.12). Catalysed by nicotinamide phosphoribosyltransferase: FSB76_27175.
* Nicotinamide D-ribonucleotide <=> Nicotinate D-ribonucleotide. Nicotinamide D-ribonucleotide + H2O <=> Nicotinate D-ribonucleotide + Ammonia (R02322, EC 3.5.1.42). Catalysed by nicotinamide-nucleotide amidase: FSB76_01820.
* Nicotinamide-beta-riboside <=> Nicotinamide D-ribonucleotide. ATP + Nicotinamide-beta-riboside <=> ADP + Nicotinamide D-ribonucleotide (R02324, EC 2.7.1.22). Catalysed by HTH-type transcriptional regulator, transcriptional repressor of NAD biosynthesis genes: FSB76_08815.
* L-Rhamnose <=> L-Rhamnulose (R02437, EC 5.3.1.14). Catalysed by L-rhamnose isomerase / sugar isomerase: FSB76_25195.
* Deoxycytidine <=> Deoxyuridine. Deoxycytidine + H2O <=> Deoxyuridine + Ammonia (R02485, EC 3.5.4.5). Catalysed by cytidine deaminase: FSB76_22910.
* Deoxyuridine <=> dUMP. ATP + Deoxyuridine <=> ADP + dUMP (R02099, EC 2.7.1.21). Catalysed by thymidine kinase: FSB76_19250.
* Deoxyuridine <=> dUMP. dUMP + H2O <=> Deoxyuridine + Orthophosphate (R02102, EC 3.1.3.5). Catalysed by 5'-nucleotidase: FSB76_08000; 5'-nucleotidase: FSB76_01575, FSB76_24655; 5'/3'-nucleotidase: surE.
* Deoxyuridine <=> Uracil. Deoxyuridine + Orthophosphate <=> Uracil + 2-Deoxy-D-ribose 1-phosphate (R02484, EC 2.4.2.1). Catalysed by purine-nucleoside phosphorylase: FSB76_05715.
* (R)-S-Lactoylglutathione <=> Methylglyoxal. (R)-S-Lactoylglutathione <=> Glutathione + Methylglyoxal (R02530, EC 4.4.1.5). Catalysed by lactoylglutathione lyase: FSB76_15225, FSB76_22500, FSB76_25320.
* beta-D-Fructose 6-phosphate <=> alpha-D-Glucose 6-phosphate. alpha-D-Glucose 6-phosphate <=> beta-D-Fructose 6-phosphate (R02740, EC 5.3.1.9). Catalysed by glucose-6-phosphate isomerase: FSB76_09035.
* 3-Oxoacyl-[acyl-carrier protein] <=> (3R)-3-Hydroxyacyl-[acyl-carrier protein]. (3R)-3-Hydroxyacyl-[acyl-carrier protein] + NADP+ <=> 3-Oxoacyl-[acyl-carrier protein] + NADPH + H+ (R02767, EC 1.1.1.100). Catalysed by 3-oxoacyl-[acyl-carrier protein] reductase: FSB76_01295, FSB76_01365, fabG, FSB76_08025, FSB76_09095, FSB76_16325, FSB76_16695, FSB76_20685, FSB76_31835.
* (3R)-3-Hydroxyacyl-[acyl-carrier protein] <=> trans-2,3-Dehydroacyl-[acyl-carrier protein]. (3R)-3-Hydroxyacyl-[acyl-carrier protein] <=> trans-2,3-Dehydroacyl-[acyl-carrier protein] + H2O (R10208, EC 4.2.1.59). Catalysed by 3-hydroxyacyl-[acyl-carrier-protein] dehydratase: FSB76_12385, FSB76_12520; UDP-3-O-[3-hydroxymyristoyl] N-acetylglucosamine deacetylase / 3-hydroxyacyl-[acyl-carrier-protein] dehydratase: FSB76_14625.
* UDP-N-acetylmuramoyl-L-alanine <=> UDP-N-acetylmuramoyl-L-alanyl-D-glutamate. ATP + UDP-N-acetylmuramoyl-L-alanine + D-Glutamate <=> ADP + Orthophosphate + UDP-N-acetylmuramoyl-L-alanyl-D-glutamate (R02783, EC 6.3.2.9). Catalysed by UDP-N-acetylmuramoylalanine--D-glutamate ligase: murD (FSB76_19190).
* UDP-N-acetylmuramoyl-L-alanyl-gamma-D-glutamyl-L-lysine <=> UDPMurNAc(oyl-L-Ala-D-gamma-Glu-L-Lys-D-Ala-D-Ala). ATP + UDP-N-acetylmuramoyl-L-alanyl-gamma-D-glutamyl-L-lysine + D-Alanyl-D-alanine <=> ADP + Orthophosphate + UDPMurNAc(oyl-L-Ala-D-gamma-Glu-L-Lys-D-Ala-D-Ala) (R04573, EC 6.3.2.10). Catalysed by Alr-MurF fusion protein: FSB76_26650; UDP-N-acetylmuramoyl-tripeptide--D-alanyl-D-alanine ligase: FSB76_13280.
* UDPMurNAc(oyl-L-Ala-D-gamma-Glu-L-Lys-D-Ala-D-Ala) <=> MurAc(oyl-L-Ala-D-gamma-Glu-L-Lys-D-Ala-D-Ala)-diphospho-undecaprenol. UDPMurNAc(oyl-L-Ala-D-gamma-Glu-L-Lys-D-Ala-D-Ala) + di-trans,poly-cis-Undecaprenyl phosphate <=> UMP + MurAc(oyl-L-Ala-D-gamma-Glu-L-Lys-D-Ala-D-Ala)-diphospho-undecaprenol (R05629, EC 2.7.8.13). Catalysed by phospho-N-acetylmuramoyl-pentapeptide-transferase: FSB76_19185.
* MurAc(oyl-L-Ala-D-gamma-Glu-L-Lys-D-Ala-D-Ala)-diphospho-undecaprenol <=> Undecaprenyl-diphospho-N-acetylmuramoyl-(N-acetylglucosamine)-L-alanyl-gamma-D-glutamyl-L-lysyl-D-alanyl-D-alanine. MurAc(oyl-L-Ala-D-gamma-Glu-L-Lys-D-Ala-D-Ala)-diphospho-undecaprenol + UDP-N-acetyl-alpha-D-glucosamine <=> Undecaprenyl-diphospho-N-acetylmuramoyl-(N-acetylglucosamine)-L-alanyl-gamma-D-glutamyl-L-lysyl-D-alanyl-D-alanine + UDP (R05662, EC 2.4.1.227). Catalysed by UDP-N-acetylglucosamine--N-acetylmuramyl-(pentapeptide) pyrophosphoryl-undecaprenol N-acetylglucosamine transferase: murG.
* XTP <=> Xanthosine 5'-phosphate. XTP + H2O <=> Xanthosine 5'-phosphate + Diphosphate (R02720, EC 3.6.1.66). Catalysed by XTP/dITP diphosphohydrolase: FSB76_14895.
* 5-Hydroxyindoleacetaldehyde <=> Serotonin. Serotonin + H2O + Oxygen <=> 5-Hydroxyindoleacetaldehyde + Ammonia + Hydrogen peroxide (R02908, EC 1.4.3.4). Catalysed by monoamine oxidase: FSB76_25790.
* Pantetheine <=> Pantetheine 4'-phosphate. ATP + Pantetheine <=> ADP + Pantetheine 4'-phosphate (R02971, EC 2.7.1.33). Catalysed by type III pantothenate kinase: FSB76_17715.
* UDP-N-acetylmuramoyl-L-alanine <=> UDP-N-acetylmuramate. ATP + UDP-N-acetylmuramate + L-Alanine <=> ADP + Orthophosphate + UDP-N-acetylmuramoyl-L-alanine (R03193, EC 6.3.2.8). Catalysed by UDP-N-acetylmuramate--alanine ligase: FSB76_19205.
* O-Acetyl-L-homoserine <=> L-Cystathionine. O-Acetyl-L-homoserine + L-Cysteine <=> L-Cystathionine + Acetate (R03217, EC 2.5.1.48). Catalysed by cystathionine gamma-synthase: FSB76_30915.
* 2-Carboxy-2,5-dihydro-5-oxofuran-2-acetate <=> 2-Oxo-2,3-dihydrofuran-5-acetate. 2-Carboxy-2,5-dihydro-5-oxofuran-2-acetate <=> 2-Oxo-2,3-dihydrofuran-5-acetate + CO2 (R03470, EC 4.1.1.44). Catalysed by 4-carboxymuconolactone decarboxylase: FSB76_10835.
* 3'-AMP <=> Adenosine. 3'-AMP + H2O <=> Adenosine + Orthophosphate (R01562, EC 3.1.3.6). Catalysed by 5'/3'-nucleotidase: surE.
* 3'-UMP <=> Uridine. 3'-UMP + H2O <=> Uridine + Orthophosphate (R01877, EC 3.1.3.6). Catalysed by 5'/3'-nucleotidase: surE.
* Carbamate <=> Carbamoyl phosphate. ATP + Carbamate <=> ADP + Carbamoyl phosphate (R01395, EC 6.3.5.5). Catalysed by carbamoyl-phosphate synthase large subunit: carB, FSB76_29445; carbamoyl-phosphate synthase small subunit: carA.
* D-Allose 6-phosphate <=> D-Allulose 6-phosphate (R09030, EC 5.3.1.6). Catalysed by ribose 5-phosphate isomerase B: rpiB.
* L-Selenocysteine <=> L-Alanine + Hydrogen selenide. L-Selenocysteine + Reduced acceptor <=> Hydrogen selenide + L-Alanine + Acceptor (R03599, EC 4.4.1.16). Catalysed by cysteine desulfurase / selenocysteine lyase: FSB76_09275, sufS (FSB76_10855).
* Selenophosphoric acid <=> L-Selenocysteinyl-tRNA(Sec). L-Seryl-tRNA(Sec) + Selenophosphoric acid <=> L-Selenocysteinyl-tRNA(Sec) + Orthophosphate (R08219, EC 2.9.1.1). Catalysed by L-seryl-tRNA(Ser) seleniumtransferase: FSB76_21220.
* Glutaminyl-tRNA <=> L-Glutamine. ATP + L-Glutamine + tRNA(Gln) <=> AMP + Diphosphate + Glutaminyl-tRNA (R03652, EC 6.1.1.18). Catalysed by glutaminyl-tRNA synthetase: FSB76_13235.
* 2-Dehydro-3-deoxy-L-fuconate <=> L-Fuconate. L-Fuconate <=> 2-Dehydro-3-deoxy-L-fuconate + H2O (R03688, EC 4.2.1.68). Catalysed by L-fuconate dehydratase: FSB76_28175.
* Aminoacetone <=> Methylglyoxal. Aminoacetone + H2O + Oxygen <=> Methylglyoxal + Ammonia + Hydrogen peroxide (R02529, EC 1.4.3.4). Catalysed by monoamine oxidase: FSB76_25790.
* Phylloquinone <=> Phylloquinol. Phylloquinone + NADH + H+ <=> Phylloquinol + NAD+ (R03816, EC 1.6.5.2). Catalysed by NAD(P)H dehydrogenase (quinone): FSB76_12700.
* Glutaminyl-tRNA <=> L-Glutamyl-tRNA(Gln). Glutaminyl-tRNA + L-Glutamate + Orthophosphate + ADP <=> L-Glutamyl-tRNA(Gln) + L-Glutamine + ATP + H2O (R03905, EC 6.3.5.7). Catalysed by aspartyl-tRNA(Asn)/glutamyl-tRNA(Gln) amidotransferase subunit A: gatA (FSB76_18545); aspartyl-tRNA(Asn)/glutamyl-tRNA(Gln) amidotransferase subunit B: gatB (FSB76_21555); aspartyl-tRNA(Asn)/glutamyl-tRNA(Gln) amidotransferase subunit C: gatC (FSB76_03020).
* 3'-CMP <=> Cytidine. 3'-CMP + H2O <=> Cytidine + Orthophosphate (R02370, EC 3.1.3.6). Catalysed by 5'/3'-nucleotidase: surE.
* Globoside <=> alpha-D-Galactosyl-(1->4)-beta-D-galactosyl-(1->4)-beta-D-glucosyl-(1<->1)-ceramide. alpha-D-Galactosyl-(1->4)-beta-D-galactosyl-(1->4)-beta-D-glucosyl-(1<->1)-ceramide + N-Acetyl-D-galactosamine <=> Globoside + H2O (R04184, EC 3.2.1.52). Catalysed by hexosaminidase: FSB76_00455, FSB76_04330, FSB76_06540, FSB76_12035, FSB76_19240, FSB76_22035, FSB76_28150, FSB76_30850.
* alpha-D-Galactosyl-(1->4)-beta-D-galactosyl-(1->4)-beta-D-glucosyl-(1<->1)-ceramide <=> Lactosylceramide. alpha-D-Galactosyl-(1->4)-beta-D-galactosyl-(1->4)-beta-D-glucosyl-(1<->1)-ceramide + H2O <=> D-Galactose + Lactosylceramide (R03618, EC 3.2.1.22). Catalysed by alpha-galactosidase: FSB76_04235, FSB76_17965, FSB76_21760, FSB76_26765, FSB76_28250, FSB76_28255.
* O-1-Alk-1-enyl-2-acyl-sn-glycero-3-phosphoethanolamine <=> 1-Alkenyl-2-acylglycerol. O-1-Alk-1-enyl-2-acyl-sn-glycero-3-phosphoethanolamine + H2O <=> 1-Alkenyl-2-acylglycerol + Ethanolamine phosphate (R07381, EC 3.1.4.3). Catalysed by phospholipase C: FSB76_24870.
* N-Acetyl-D-galactosaminyl-(N-acetylneuraminyl)-D-galactosyl-D-glucosylceramide <=> GM3. N-Acetyl-D-galactosaminyl-(N-acetylneuraminyl)-D-galactosyl-D-glucosylceramide + H2O <=> GM3 + N-Acetyl-D-galactosamine (R04586, EC 3.2.1.52). Catalysed by hexosaminidase: FSB76_00455, FSB76_04330, FSB76_06540, FSB76_12035, FSB76_19240, FSB76_22035, FSB76_28150, FSB76_30850.
* GM3 <=> Lactosylceramide. Lactosylceramide + N-Acetylneuraminate <=> GM3 + H2O (R03491, EC 3.2.1.18). Catalysed by sialidase-1: FSB76_19905, FSB76_28235.
* 5-Hydroxykynurenamine <=> 4,6-Dihydroxyquinoline. 5-Hydroxykynurenamine + H2O + Oxygen <=> 4,6-Dihydroxyquinoline + Ammonia + Hydrogen peroxide + H2O (R04908, EC 1.4.3.4). Catalysed by monoamine oxidase: FSB76_25790.
* Se-Methyl-L-selenocysteine <=> Methaneselenol. Se-Methyl-L-selenocysteine + H2O <=> Pyruvate + Ammonia + Methaneselenol (R09366, EC 4.4.1.1). Catalysed by cystathionine gamma-lyase: FSB76_22085.
* L-Selenocysteine <=> L-Selenocystathionine. O-Phosphorylhomoserine + L-Selenocysteine <=> L-Selenocystathionine + Orthophosphate (R04944, EC 2.5.1.48). Catalysed by cystathionine gamma-synthase: FSB76_30915.
* Selenohomocysteine <=> L-Selenomethionine. Selenohomocysteine + 5-Methyltetrahydropteroyltri-L-glutamate <=> L-Selenomethionine + Tetrahydropteroyltri-L-glutamate (R09365, EC 2.1.1.13, 2.1.1.14). Catalysed by 5-methyltetrahydrofolate--homocysteine methyltransferase: metH; 5-methyltetrahydropteroyltriglutamate--homocysteine methyltransferase: metE.
* L-Selenomethionine <=> Methaneselenol. L-Selenomethionine + H2O <=> Methaneselenol + Ammonia + 2-Oxobutanoate (R04770, EC 4.4.1.1). Catalysed by cystathionine gamma-lyase: FSB76_22085.
* L-Selenomethionine <=> Selenomethionyl-tRNA(Met). ATP + L-Selenomethionine + tRNA(Met) <=> AMP + Diphosphate + Selenomethionyl-tRNA(Met) (R04773, EC 6.1.1.10). Catalysed by methionyl-tRNA synthetase: metG (FSB76_12805).
* L-Selenocysteine <=> L-Selenocystathionine. O-Succinyl-L-homoserine + L-Selenocysteine <=> L-Selenocystathionine + Succinate (R04946, EC 2.5.1.48). Catalysed by cystathionine gamma-synthase: FSB76_30915.
* GA2 <=> Lactosylceramide. GA2 + H2O <=> Lactosylceramide + N-Acetyl-D-galactosamine (R03492, EC 3.2.1.52). Catalysed by hexosaminidase: FSB76_00455, FSB76_04330, FSB76_06540, FSB76_12035, FSB76_19240, FSB76_22035, FSB76_28150, FSB76_30850.
* Guanosine 3'-phosphate <=> Guanosine. Guanosine 3'-phosphate + H2O <=> Guanosine + Orthophosphate (R02148, EC 3.1.3.6). Catalysed by 5'/3'-nucleotidase: surE.
* trans-3-Chloroallyl aldehyde <=> trans-3-Chloro-2-propene-1-ol. trans-3-Chloro-2-propene-1-ol + NAD+ <=> trans-3-Chloroallyl aldehyde + NADH + H+ (R05233, EC 1.1.1.1). Catalysed by S-(hydroxymethyl)glutathione dehydrogenase / alcohol dehydrogenase: FSB76_01850; alcohol dehydrogenase, propanol-preferring: FSB76_00755, adhP.
* cis-3-Chloroallyl aldehyde <=> cis-3-Chloro-2-propene-1-ol. cis-3-Chloro-2-propene-1-ol + NAD+ <=> cis-3-Chloroallyl aldehyde + NADH + H+ (R05234, EC 1.1.1.1). Catalysed by S-(hydroxymethyl)glutathione dehydrogenase / alcohol dehydrogenase: FSB76_01850; alcohol dehydrogenase, propanol-preferring: FSB76_00755, adhP.
* Chloroacetic acid <=> Glycolate. Chloroacetic acid + H2O <=> Glycolate + Hydrochloric acid (R05287, EC 3.8.1.2). Catalysed by 2-haloacid dehalogenase: FSB76_15195.
* cis-2-Chloro-4-carboxymethylenebut-2-en-1,4-olide <=> 2-Chloromaleylacetate. cis-2-Chloro-4-carboxymethylenebut-2-en-1,4-olide + H2O <=> 2-Chloromaleylacetate (R05511, EC 3.1.1.45). Catalysed by carboxymethylenebutenolidase: FSB76_03370, FSB76_15095, FSB76_21980.
* 4-Chlorocatechol <=> 5-Chloro-2-hydroxymuconic semialdehyde. 4-Chlorocatechol + Oxygen <=> 5-Chloro-2-hydroxymuconic semialdehyde (R05406, EC 1.13.11.2). Catalysed by catechol 2,3-dioxygenase: FSB76_20275.
* L-Allothreonine <=> Glycine. L-Allothreonine <=> Glycine + Acetaldehyde (R06171, EC 4.1.2.48). Catalysed by threonine aldolase: FSB76_25780.
* 4-Fluoromuconolactone <=> 2-Maleylacetate. 4-Fluoromuconolactone + H2O <=> 2-Maleylacetate + Hydrofluoric acid (R08121, EC 3.1.1.45). Catalysed by carboxymethylenebutenolidase: FSB76_03370, FSB76_15095, FSB76_21980.
* Linamarin <=> Acetone cyanohydrin. Linamarin + H2O <=> Acetone cyanohydrin + beta-D-Glucose (R10040, EC 3.2.1.21). Catalysed by beta-glucosidase: FSB76_02220, FSB76_04450, FSB76_04510, FSB76_04515, FSB76_04765, FSB76_11995, FSB76_12000, bglX, FSB76_24815, FSB76_27365, FSB76_29370, FSB76_29950; beta-glucosidase: FSB76_30310.
* (2-Amino-1-hydroxyethyl)phosphonate <=> Glycine. (2-Amino-1-hydroxyethyl)phosphonate + Oxygen <=> Glycine + Orthophosphate (R10722, EC 1.13.11.78). Catalysed by 2-amino-1-hydroxyethylphosphonate dioxygenase (glycine-forming): FSB76_24850.
* L-Allothreonine <=> L-2-Amino-3-oxobutanoic acid. L-Allothreonine + NADP+ <=> L-2-Amino-3-oxobutanoic acid + NADPH + H+ (R10851, EC 1.1.1.381). Catalysed by 3-hydroxy acid dehydrogenase / malonic semialdehyde reductase: FSB76_20245.
* (S)-2-Aminobutanoate <=> 2-Oxobutanoate. (S)-2-Aminobutanoate + 2-Oxoglutarate <=> 2-Oxobutanoate + L-Glutamate (R10991, EC 2.6.1.42). Catalysed by branched-chain amino acid aminotransferase: FSB76_06210, FSB76_18720.
* Isomaltose <=> D-Glucose. Isomaltose + H2O <=> alpha-D-Glucose + D-Glucose (R01718, EC 3.2.1.10). Catalysed by oligo-1,6-glucosidase: FSB76_14255.
* H. pylori KDO2-lipid IVA <=> Stearoyl-KDO2-lipid IVA. Octadecanoyl-[acyl-carrier protein] + H. pylori KDO2-lipid IVA <=> Stearoyl-KDO2-lipid IVA + Acyl-carrier protein (R12193, EC 2.3.1.-). Catalysed by Kdo2-lipid IVA lauroyltransferase/acyltransferase: FSB76_31585.
* Acyl-[acyl-carrier protein] <=> Acyl phosphate. Acyl-[acyl-carrier protein] + Orthophosphate <=> Acyl phosphate + Acyl-carrier protein (R12240, EC 2.3.1.274). Catalysed by phosphate acyltransferase: plsX (FSB76_17070).
* Daidzin <=> Daidzein. Daidzin + H2O <=> Daidzein + beta-D-Glucose (R13051, EC 3.2.1.21). Catalysed by beta-glucosidase: FSB76_02220, FSB76_04450, FSB76_04510, FSB76_04515, FSB76_04765, FSB76_11995, FSB76_12000, bglX, FSB76_24815, FSB76_27365, FSB76_29370, FSB76_29950; beta-glucosidase: FSB76_30310.
* beta-L-Fucopyranose <=> L-Fucono-1,5-lactone. beta-L-Fucopyranose + NADP+ <=> L-Fucono-1,5-lactone + NADPH + H+ (R13105, EC 1.1.1.435). Catalysed by L-fucose dehydrogenase: FSB76_16470.
* 2-Aminoethylphosphonate <=> Phosphonoacetaldehyde. 2-Aminoethylphosphonate + Oxygen + H2O <=> Phosphonoacetaldehyde + Ammonia + Hydrogen peroxide (R13389, EC 1.5.3.27). Catalysed by 2-(methylaminoethyl)phosphonate oxidase: FSB76_24865.
* Acyl-[acyl-carrier protein] + Malonyl-[acyl-carrier protein] <=> 3-Oxoacyl-[acyl-carrier protein] + CO2 + Acyl-carrier protein (R02768, EC 2.3.1.179, 2.3.1.41). Catalysed by 3-oxoacyl-[acyl-carrier-protein] synthase I: FSB76_12340, FSB76_12435, FSB76_12445, FSB76_12525; 3-oxoacyl-[acyl-carrier-protein] synthase II: fabF.

Other genes on the map
* FSB76_11840: acyl-CoA desaturase [K00507; EC 1.14.19.1]
* atpB (FSB76_08660): F-type H+-transporting ATPase subunit a [K02108]
* atpF (FSB76_08650): F-type H+-transporting ATPase subunit b [K02109]
* atpE (FSB76_08655): F-type H+-transporting ATPase subunit c [K02110]
* FSB76_08640: F0F1 ATP synthase subunit alpha [K02111; EC 7.1.2.2, 7.2.2.1]
* FSB76_07395: F0F1 ATP synthase subunit beta [K02112; EC 7.1.2.2, 7.2.2.1]
* atpH (FSB76_08645): F-type H+-transporting ATPase subunit delta [K02113]
* atpC (FSB76_07390): F-type H+-transporting ATPase subunit epsilon [K02114]
* atpG (FSB76_08635): F-type H+-transporting ATPase subunit gamma [K02115]
* FSB76_08945: cytochrome c oxidase subunit I [K02274; EC 7.1.1.9]
* FSB76_08950: cytochrome c oxidase subunit II [K02275; EC 7.1.1.9]
* FSB76_08925: cytochrome oxidase subunit III [K02276; EC 7.1.1.9]
* FSB76_13980: heme-copper oxidase subunit III [K02276; EC 7.1.1.9]
* FSB76_08920: caa(3)-type oxidase [K02277; EC 7.1.1.9]
* FSB76_04335: glucosamine-6-phosphate deaminase [K02564; EC 3.5.99.6]
* nagB (FSB76_10230): glucosamine-6-phosphate deaminase [K02564; EC 3.5.99.6]
* nagB (FSB76_22995): glucosamine-6-phosphate deaminase [K02564; EC 3.5.99.6]
* FSB76_27260: O-antigen ligase family protein [K02847; EC 2.4.99.26]
* FSB76_30430: O-antigen ligase family protein [K02847; EC 2.4.99.26]
* FSB76_10675: glycosyltransferase family 9 protein [K02849; EC 2.4.99.25]
* FSB76_10680: glycosyltransferase family 9 protein [K02849; EC 2.4.99.25]
* FSB76_19175: PASTA domain-containing protein [K03587; EC 3.4.16.4]
* mtgA (FSB76_19520): monofunctional biosynthetic peptidoglycan transglycosylase [K03814; EC 2.4.99.28]
* FSB76_04710: NAD(P)\/FAD-dependent oxidoreductase [K03885; EC 1.6.5.9]
* FSB76_31400: NAD(P)\/FAD-dependent oxidoreductase [K03885; EC 1.6.5.9]
* FSB76_00075: penicillin-binding protein [K05366; EC 2.4.99.28, 3.4.16.4]
* FSB76_08680: penicillin-binding protein [K05366; EC 2.4.99.28, 3.4.16.4]
* FSB76_31890: penicillin-binding protein [K05366; EC 2.4.99.28, 3.4.16.4]
* pbpC (FSB76_00605): penicillin-binding protein 1C [K05367; EC 2.4.99.28]
* mrdA (FSB76_05580): penicillin-binding protein 2 [K05515; EC 3.4.16.4]
* FSB76_16570: peptidase S13 [K07259; EC 3.4.16.4, 3.4.21.-]
* dacB (FSB76_21950): D-alanyl-D-alanine carboxypeptidase/D-alanyl-D-alanine-endopeptidase [K07259; EC 3.4.16.4, 3.4.21.-]
* FSB76_21230: c-type cytochrome [K08738]
* crtI (FSB76_11385): phytoene desaturase [K10210; EC 1.14.99.44]
* ccoN (FSB76_27760): cytochrome-c oxidase, cbb3-type subunit I [K15862; EC 7.1.1.9]
* FSB76_14175: peptidase C45 [K19200]
* FSB76_14120: serine hydrolase [K21469; EC 3.4.16.4]
* FSB76_22440: L-rhamnose mutarotase [K29028; EC 5.1.3.29]
* FSB76_26940: L-rhamnose mutarotase [K29028; EC 5.1.3.29]
* FSB76_27300: L-rhamnose mutarotase [K29028; EC 5.1.3.29]

Modules complete in this genome
* Valine/isoleucine biosynthesis, pyruvate => valine / 2-oxobutanoate => isoleucine (M00019)
* Tryptophan biosynthesis, chorismate => tryptophan (M00023)
* Tetrahydrofolate biosynthesis, GTP => THF (M00126)
* C10-C20 isoprenoid biosynthesis, bacteria (M00364)
* Histidine biosynthesis, PRPP => histidine (M00026)
* Ornithine biosynthesis, glutamate => ornithine (M00028)
* De novo purine biosynthesis, PRPP + glutamine => IMP (M00048)
* Adenine ribonucleotide biosynthesis, IMP => ADP,ATP (M00049)
* Guanine ribonucleotide biosynthesis, IMP => GDP,GTP (M00050)
* Pyrimidine ribonucleotide biosynthesis, UMP => UDP/UTP,CDP/CTP (M00052)
* Deoxyribonucleotide biosynthesis, ADP/GDP/CDP/UDP => dATP/dGTP/dCTP/dUTP (M00053)
* beta-Oxidation, acyl-CoA synthesis (M00086)
* CMP-KDO biosynthesis, ribulose-5P => CMP-KDO (M00063)
* Cysteine biosynthesis, homocysteine + serine => cysteine (M00338)
* Histidine degradation, histidine => N-formiminoglutamate => glutamate (M00045)
* NADH:quinone oxidoreductase, prokaryotes (M00144)
* Citrate cycle, first carbon oxidation, oxaloacetate => 2-oxoglutarate (M00010)
* Citrate cycle, second carbon oxidation, 2-oxoglutarate => oxaloacetate (M00011)
* Glycolysis, core module involving three-carbon compounds (M00002)
* Pentose phosphate pathway (Pentose phosphate cycle) (M00004)
* PRPP biosynthesis, ribose-5P => PRPP (M00005)
* Pentose phosphate pathway, oxidative phase, glucose-6P => ribulose-5P (M00006)
* Glycolysis (Embden-Meyerhof pathway), glucose => pyruvate (M00001)
* NAD biosynthesis, aspartate => quinolinate => NAD (M00115)
* Pantothenate biosynthesis, valine/L-aspartate => pantothenate (M00119)
* Pentose phosphate pathway, non-oxidative phase, fructose-6P => ribose-5P (M00007)
* Proline biosynthesis, glutamate => proline (M00015)
* Threonine biosynthesis, aspartate => homoserine => threonine (M00018)
* Coenzyme A biosynthesis, pantothenate => CoA (M00120)
* Heme biosynthesis, plants and bacteria, glutamate => heme (M00121)
* Biotin biosynthesis, pimeloyl-ACP/CoA => biotin (M00123)
* C5 isoprenoid biosynthesis, non-mevalonate pathway (M00096)
* Lycopene biosynthesis, geranylgeranyl-PP => lycopene (M00097)
* Assimilatory sulfate reduction, sulfate => H2S (M00176)
* Cytochrome c oxidase, prokaryotes (M00155)
* Glycine cleavage system (M00621)
* Galactose degradation, Leloir pathway, galactose => alpha-D-glucose-1P (M00632)
* UDP-Gal biosynthesis, Gal => UDP-Gal (M00554)
* Isoleucine biosynthesis, threonine => 2-oxobutanoate => isoleucine (M00570)
* Galacturonate degradation, bacteria, galacturonate => pyruvate + glyceraldehyde-3P (M00631)
* F-type ATPase, prokaryotes and chloroplasts (M00157)
* Leucine biosynthesis, 2-oxoisovalerate => 2-oxoisocaproate (M00432)
* Fatty acid biosynthesis, initiation (M00082)
* Fatty acid biosynthesis, elongation (M00083)
* Pyruvate oxidation, pyruvate => acetyl-CoA (M00307)
* Phosphatidylethanolamine (PE) biosynthesis, PA => PS => PE (M00093)
* dTDP-L-Rha biosynthesis, Glc-1P => dTDP-L-Rha (M00793)
* Glycogen biosynthesis, glucose-1P => glycogen/starch (M00854)
* Lipoic acid biosynthesis, plants and bacteria, octanoyl-ACP => dihydrolipoyl-E2/H (M00881)
* Proline degradation, proline => glutamate (M00970)
* Guanine ribonucleotide degradation, GMP => Urate (M00959)
* Menaquinone biosynthesis, futalosine pathway (M00930)
* GDP-L-Fuc biosynthesis, GDP-Man => GDP-L-Fuc (M01016)
* Astaxanthin biosynthesis, beta-carotene => astaxanthin (M01044)
* GDP-L-Fuc biosynthesis, L-Fuc => GDP-L-Fuc (M01001)
* GDP-Man biosynthesis, Fru-6P => GDP-Man (M01000)

Related pathways
* Glycolysis / Gluconeogenesis; Citrate cycle (TCA cycle); Pentose phosphate pathway; Pentose and glucuronate interconversions; Fructose and mannose metabolism; Galactose metabolism; Ascorbate and aldarate metabolism; Fatty acid biosynthesis; Fatty acid degradation; Steroid biosynthesis; Ubiquinone and other terpenoid-quinone biosynthesis; Oxidative phosphorylation; Arginine biosynthesis; Purine metabolism; Pyrimidine metabolism; Alanine, aspartate and glutamate metabolism; Glycine, serine and threonine metabolism; Monobactam biosynthesis; Cysteine and methionine metabolism; Valine, leucine and isoleucine degradation; Valine, leucine and isoleucine biosynthesis; Lysine biosynthesis; Lysine degradation; Penicillin and cephalosporin biosynthesis; Arginine and proline metabolism; Carbapenem biosynthesis; Histidine metabolism; Tyrosine metabolism; Phenylalanine metabolism; Chlorocyclohexane and chlorobenzene degradation; Benzoate degradation; Fluorobenzoate degradation; Tryptophan metabolism; Phenylalanine, tyrosine and tryptophan biosynthesis; Novobiocin biosynthesis; beta-Alanine metabolism; Taurine and hypotaurine metabolism; Phosphonate and phosphinate metabolism; Selenocompound metabolism; Cyanoamino acid metabolism; D-Amino acid metabolism; Glutathione metabolism; Starch and sucrose metabolism; Other glycan degradation; Amino sugar and nucleotide sugar metabolism; Streptomycin biosynthesis; Polyketide sugar unit biosynthesis; Acarbose and validamycin biosynthesis; Lipopolysaccharide biosynthesis; O-Antigen nucleotide sugar biosynthesis; O-Antigen repeat unit biosynthesis; Exopolysaccharide biosynthesis; Peptidoglycan biosynthesis; Teichoic acid biosynthesis; Glycerolipid metabolism; Inositol phosphate metabolism; Glycerophospholipid metabolism; alpha-Linolenic acid metabolism; Sphingolipid metabolism; Pyruvate metabolism; Xylene degradation; Toluene degradation; Chloroalkane and chloroalkene degradation; Naphthalene degradation; Aminobenzoate degradation; Glyoxylate and dicarboxylate metabolism; Nitrotoluene degradation; Propanoate metabolism; Styrene degradation; Butanoate metabolism; C5-Branched dibasic acid metabolism; One carbon pool by folate; Methane metabolism; Carbon fixation by Calvin cycle; Other carbon fixation pathways; Thiamine metabolism; Riboflavin metabolism; Vitamin B6 metabolism; Nicotinate and nicotinamide metabolism; Pantothenate and CoA biosynthesis; Biotin metabolism; Lipoic acid metabolism; Folate biosynthesis; Porphyrin metabolism; Terpenoid backbone biosynthesis; Limonene degradation; Carotenoid biosynthesis; Pinene, camphor and geraniol degradation; Nitrogen metabolism; Sulfur metabolism; Caprolactam degradation; Degradation of flavonoids; Biosynthesis of various plant secondary metabolites; Biosynthesis of unsaturated fatty acids
